Klebsiella_oxytoca_Metacyc (JunGeng/Microbiota-D3): dTDP-D-beta-fucofuranose biosynthesis
Organism: Klebsiella oxytoca
3 reactions and 5 genes.

- alpha-D-glucopyranose 1-phosphate + H+ + dTTP -> dTDP-alpha-D-glucose + diphosphate in the system. glucose-1-phosphate thymidylyltransferase;dTDP-glucose pyrophosphorylase (EC 2.7.7.24), encoded by WP_004122480.1 or WP_032747344.1.
- dTDP-alpha-D-glucose -> dTDP-4-dehydro-6-deoxy-alpha-D-glucopyranose + H2O in the system. dTDP-glucose 4,6-dehydratase;dTDP-D-glucose 4,6-dehydratase;dTDP-glucose-4,6-dehydratase (EC 4.2.1.46), encoded by WP_032747342.1 or WP_047723320.1.
- dTDP-alpha-D-fucopyranose <-> dTDP-D-beta-fucofuranose in the system. dTDP-fucopyranose mutase (EC 5.4.99.59), encoded by WP_047723330.1. PMID 19019146.

Genes: WP_004122480.1, WP_032747344.1, WP_032747342.1, WP_047723320.1, WP_047723330.1